# Sulfur metabolism - Escherichia coli O7:K1 IAI39 (ExPEC)
KEGG pathway ect00920
Organism: Escherichia coli O7:K1 IAI39 (ExPEC) (Prokaryotes > Bacteria > Enterobacteria > Escherichia)
The steps and any description are KEGG's general ones. This genome's genes are matched to them by orthology.
Class: Metabolism > Energy metabolism

Assimilatory sulfate reduction, sulfate => H2S (module M00176, complete in this genome)
1) Sulfate <=> Adenylyl sulfate. ATP + Sulfate <=> Diphosphate + Adenylyl sulfate (R00529, EC 2.7.7.4). Catalysed by sulfate adenylyltransferase subunit 1: cysN (ECIAI39_2940); sulfate adenylyltransferase subunit 2: cysD (ECIAI39_2941).
2) Adenylyl sulfate => 3'-Phosphoadenylyl sulfate. ATP + Adenylyl sulfate <=> ADP + 3'-Phosphoadenylyl sulfate (R00509, EC 2.7.1.25). Catalysed by adenylylsulfate kinase: cysC (ECIAI39_2939).
3) 3'-Phosphoadenylyl sulfate => Sulfite. Thioredoxin + 3'-Phosphoadenylyl sulfate <=> Thioredoxin disulfide + Sulfite + Adenosine 3',5'-bisphosphate (R02021, EC 1.8.4.8). Catalysed by phosphoadenosine phosphosulfate reductase: cysH (ECIAI39_2944).
4) Sulfite <=> Hydrogen sulfide. Hydrogen sulfide + 3 NADP+ + 3 H2O <=> Sulfite + 3 NADPH + 3 H+ (R00858, EC 1.8.1.2). Catalysed by sulfite reductase (NADPH) flavoprotein alpha-component: cysJ (ECIAI39_2946); sulfite reductase (NADPH) hemoprotein beta-component: cysI (ECIAI39_2945).

Cysteine biosynthesis, serine => cysteine (module M00021, complete in this genome)
1) L-Serine => O-Acetyl-L-serine. L-Serine + Acetyl-CoA <=> O-Acetyl-L-serine + CoA (R00586, EC 2.3.1.30). Catalysed by serine O-acetyltransferase: cysE (ECIAI39_4128).
2) O-Acetyl-L-serine + Hydrogen sulfide => L-Cysteine. O-Acetyl-L-serine + Hydrogen sulfide <=> L-Cysteine + Acetate (R00897, EC 2.5.1.47). Catalysed by cysteine synthase: cysK (ECIAI39_2560).

Further reactions
3'-Phosphoadenylyl sulfate => Adenylyl sulfate. 3'-Phosphoadenylyl sulfate + H2O <=> Adenylyl sulfate + Orthophosphate (R00508, EC 3.1.3.7). Catalysed by 3'(2'), 5'-bisphosphate nucleotidase: cysQ (ECIAI39_4686).
O-Succinyl-L-homoserine + Hydrogen sulfide => Succinate + L-Homocysteine. O-Succinyl-L-homoserine + Hydrogen sulfide <=> L-Homocysteine + Succinate (R01288, EC 2.5.1.48). Catalysed by cystathionine gamma-synthase: metB (ECIAI39_3055).
Dimethyl sulfoxide => Dimethyl sulfide. Dimethyl sulfide + Menaquinone + H2O <=> Dimethyl sulfoxide + Menaquinol (R09501, EC 1.8.5.3). Catalysed by anaerobic dimethyl sulfoxide reductase subunit A: dmsA (ECIAI39_2254); anaerobic dimethyl sulfoxide reductase subunit B: dmsB (ECIAI39_2253); anaerobic dimethyl sulfoxide reductase subunit C: dmsC (ECIAI39_2252).
Thiosulfate => Sulfite. Thiosulfate + Cyanide ion <=> Sulfite + Thiocyanate (R01931, EC 2.8.1.1). Catalysed by thiosulfate/3-mercaptopyruvate sulfurtransferase: sseA (ECIAI39_2722); thiosulfate sulfurtransferase: glpE (ECIAI39_3905); thiosulfate sulfurtransferase: pspE (ECIAI39_1659).
Thiosulfate <=> Hydrogen sulfide + Sulfite. Thiosulfate + Menaquinol <=> Sulfite + Hydrogen sulfide + Menaquinone (R10149, EC 1.8.5.5). Catalysed by thiosulfate reductase cytochrome b subunit: ydhU (ECIAI39_1387).
L-Homoserine => O-Succinyl-L-homoserine. Succinyl-CoA + L-Homoserine <=> CoA + O-Succinyl-L-homoserine (R01777, EC 2.3.1.46). Catalysed by homoserine O-succinyltransferase/O-acetyltransferase: metA (ECIAI39_4399).
Taurine => Sulfite. Taurine + 2-Oxoglutarate + Oxygen <=> Sulfite + Aminoacetaldehyde + Succinate + CO2 (R05320, EC 1.14.11.17). Catalysed by taurine dioxygenase: tauD (ECIAI39_0313).
Alkanesulfonate => Sulfite. Alkanesulfonate + Reduced FMN + Oxygen <=> Aldehyde + FMN + Sulfite + H2O (R07210, EC 1.14.14.5). Catalysed by FMN reductase: ssuE (ECIAI39_2210); alkanesulfonate monooxygenase: ssuD (ECIAI39_2212).
Methanesulfonic acid => Sulfite. Methanesulfonic acid + Reduced FMN + Oxygen <=> FMN + Sulfite + H2O + Formaldehyde (R10206, EC 1.14.14.34, 1.14.14.5). Catalysed by FMN reductase: ssuE; alkanesulfonate monooxygenase: ssuD.

Other genes on the map
cysP (ECIAI39_2570): thiosulfate transporter subunit; periplasmic-binding component of ABC superfamily [K02048]
sbp (ECIAI39_3079): sulfate transporter subunit; periplasmic-binding component of ABC superfamily [K23163]
cysU (ECIAI39_2569): sulfate/thiosulfate transporter subunit; membrane component of ABC superfamily [K02046]
cysW (ECIAI39_2568): sulfate/thiosulfate transporter subunit; membrane component of ABC superfamily [K02047]
cysA (ECIAI39_2567): sulfate/thiosulfate transporter subunit; ATP-binding component of ABC superfamily [K02045; EC 7.3.2.3]
tauA (ECIAI39_0316): taurine transporter subunit; periplasmic-binding component of ABC superfamily [K15551]
tauB (ECIAI39_0315): taurine transporter subunit; ATP-binding component of ABC superfamily [K10831; EC 7.6.2.7]
ssuA (ECIAI39_2211): alkanesulfonate transporter subunit; periplasmic-binding component of ABC superfamily [K15553]
ssuC (ECIAI39_2213): alkanesulfonate transporter subunit; membrane component of ABC superfamily [K15554]
ssuB (ECIAI39_2214): alkanesulfonate transporter subunit; ATP-binding component of ABC superfamily [K15555; EC 7.6.2.14]

Modules complete in this genome
Cysteine biosynthesis, serine => cysteine (M00021)
Assimilatory sulfate reduction, sulfate => H2S (M00176)
